Porphyrin and chlorophyll metabolism in Listeria monocytogenes J0161
Subsystem of Listeria monocytogenes J0161 (ModelSEED/ProjectNotebooks), a genome-scale metabolic model of Listeria monocytogenes J0161. It holds 45 reactions and 38 genes.
The model file names no subsystems; reactions are grouped by the subsystem or pathway that their identifiers have in BiGG, VMH, KEGG or MetaCyc, so a group may be only a fragment of its pathway.

1. precorrin-3B C17-methyltransferase (rxn04047), EC 2.1.1.131
   Cobalt-precorrin 3 + S-Adenosyl-L-methionine <=> S-Adenosyl-homocysteine + H+ + Cobalt-precorrin 4  (cytosol)
   Genes: peg_2371

2. rxn07587, EC 2.1.1.195
   S-Adenosyl-L-methionine + Cobalt-precorrin 5B <=> Cobalt-precorrin 6 + S-Adenosyl-homocysteine + H+  (cytosol)
   Genes: peg_2376

3. rxn07589, EC 2.1.1.196
   Cobalt-precorrin 7 + S-Adenosyl-L-methionine <=> CO2 + S-Adenosyl-homocysteine + Cobalt-precorrin 8  (cytosol)
   Genes: peg_2374

4. rxn07588, EC 2.1.1.-, 2.1.1.132
   Cobalt-precorrin 6B + S-Adenosyl-L-methionine <=> S-Adenosyl-homocysteine + H+ + Cobalt-precorrin 7  (cytosol)
   Genes: peg_2375

5. cobalt-precorrin-4 methyltransferase (rxn04048), EC 2.1.1.133
   S-Adenosyl-L-methionine + Cobalt-precorrin 4 <=> S-Adenosyl-homocysteine + Cobalt-precorrin 5  (cytosol)
   Genes: peg_2373

6. S-Adenosyl-L-methionine:precorrin-4 C20-methyltransferase (rxn02775), EC 2.1.1.130
   H+ + Precorrin 2 + S-Adenosyl-L-methionine <=> S-Adenosyl-homocysteine + Precorrin 3A  (cytosol)
   Genes: peg_2367

7. S-Adenosyl-L-methionine:1-precorrin-6Y C5,15-methyltransferase (rxn03491), EC 2.1.1.132
   Precorrin 6B + 2 S-Adenosyl-L-methionine <=> CO2 + 2 S-Adenosyl-homocysteine + 2 H+ + Precorrin 8  (cytosol)
   Genes: peg_2375 or peg_2374

8. S-adenosyl-L-methionine:precorrin-4 C11 methyltransferase (rxn03514), EC 2.1.1.133
   Precorrin 4 + S-Adenosyl-L-methionine <=> S-Adenosyl-homocysteine + Precorrin 5 + H+  (cytosol)
   Genes: peg_2373

9. S-Adenosyl-L-methionine:precorrin-3B C17-methyltransferase (rxn03513), EC 2.1.1.131
   Precorrin 3B + S-Adenosyl-L-methionine <=> S-Adenosyl-homocysteine + Precorrin 4 + 2 H+  (cytosol)
   Genes: peg_2371

10. S-Adenosyl-L-methionine:uroporphyrin-III C-methyltransferase (rxn02287), EC 2.1.1.107
   UroporphyrinogenIII + 2 S-Adenosyl-L-methionine <=> 2 S-Adenosyl-homocysteine + 2 H+ + Precorrin 2  (cytosol)
   Genes: peg_2369

11. S-Adenosyl-L-methionine:uroporphyrin-III C-methyltransferase (rxn02774), EC 1.3.1.76
   NAD + Precorrin 2 <=> NADH + H+ + Sirohydrochlorin  (cytosol)
   Genes: peg_2430 or peg_2369

12. sirohydrochlorin cobalt-lyase (rxn04045), EC 4.99.1.3
   2 H+ + Sirohydrochlorin + Co2+ <=> Cobalt-precorrin 2  (cytosol)
   Genes: peg_2368

13. Precorrin 8X 11,12-methylmutase (rxn03512), EC 5.4.1.2, 5.4.99.61
   H+ + Precorrin 8 <=> Hydrogenobyrinate  (cytosol)
   Genes: peg_2377

14. rxn07586, EC 3.7.1.12
   H2O + Cobalt-precorrin 5 <=> H+ + Acetaldehyde + Cobalt-precorrin 5B  (cytosol)
   Genes: peg_2372

15. precorrin-8X methylmutase (rxn04052), EC 5.4.1.2, 5.4.99.60
   Cobalt-precorrin 8 <=> Cobyrinate  (cytosol)
   Genes: peg_2377

16. rxn06979, EC 6.3.5.11
   2 H2O + 2 L-Glutamine + 2 ATP + Cobyrinate <=> 2 Phosphate + 2 L-Glutamate + 2 ADP + 2 H+ + Cob(II)yrinate diamide  (cytosol)
   Genes: peg_2379

17. L-Glutamate:tRNA(Glu) ligase (AMP-forming) (rxn06937), EC 6.1.1.17, 6.1.1.24
   L-Glutamate + ATP + H+ + tRNA-Glu => AMP + L-Glutamyl-tRNA-Glu + PPi  (cytosol)
   Genes: peg_988

18. L-glutamate-semialdehyde: NADP+ (rxn06591), EC 1.2.1.70
   NADPH + L-Glutamyl-tRNA-Glu + H+ <=> L-Glutamate1-semialdehyde + NADP + tRNA-Glu  (cytosol)
   Genes: peg_1310

19. (S)-4-Amino-5-oxopentanoate 4,5-aminomutase (rxn01629), EC 5.4.3.8
   5-Aminolevulinate <=> L-Glutamate1-semialdehyde  (cytosol)
   Genes: peg_1305 or peg_3084

20. adenosylcobyric acid synthase (glutamine-hydrolysing) (rxn03540), EC 6.3.5.10
   4 H2O + 4 L-Glutamine + 4 ATP + Adenosyl cobyrinate diamide <=> 4 Phosphate + 4 L-Glutamate + 4 ADP + Adenosylcobyric acid + 4 H+  (cytosol)
   Genes: peg_2362

21. adenosylcobyric acid:(R)-1-aminopropan-2-ol ligase (ADP-forming) (rxn05054), EC 6.3.1.10
   Adenosylcobyric acid + ATP + 1-Aminopropan-2-ol <=> Phosphate + Adenosyl cobinamide + ADP + H+  (cytosol)
   Genes: peg_2378

22. ATP:cobinamide Cobeta-adenosyltransferase (rxn05029), EC 2.5.1.17
   ATP + Cobinamide <=> Adenosyl cobinamide + Triphosphate  (cytosol)
   Genes: peg_2361 or peg_2407

23. ATP:cob(I)yrinic acid-a,c-diamide Cobeta-adenosyltransferase (rxn03535), EC 2.5.1.17
   Cob(I)yrinate diamide + ATP <=> Adenosyl cobyrinate diamide + Triphosphate  (cytosol)
   Genes: peg_2361 or peg_2407

24. cob(I)alamin adenosyltransferase (rxn08194), EC 2.5.1.17
   ATP + Cbl <=> Calomide + Triphosphate  (cytosol)
   Genes: peg_2361 or peg_2407

25. Adenosylcobalamin 5'-phosphate synthase (rxn03538), EC 2.7.8.26
   Adenosylcobinamide-GDP + alpha-Ribazole <=> Calomide + GMP  (cytosol)
   Genes: peg_2423

26. Adenosyl cobinamide kinase (rxn03536), EC 2.7.1.156
   Adenosyl cobinamide + ATP <=> ADP + H+ + Adenosyl cobinamide phosphate  (cytosol)
   Genes: peg_2424

27. adenosylcobyric acid:(R)-1-aminopropan-2-yl phosphate ligase (rxn04384), EC 6.3.1.10
   Adenosylcobyric acid + (R)-1-Aminopropan-2-yl phosphate + ATP <=> Phosphate + ADP + 2 H+ + Adenosyl cobinamide phosphate  (cytosol)
   Genes: peg_2378

28. Adenosyl cobinamide phosphate guanyltransferase (rxn03537), EC 2.7.7.62
   H+ + Adenosyl cobinamide phosphate + GTP <=> Adenosylcobinamide-GDP + PPi  (cytosol)
   Genes: peg_2424

29. rxn04413, EC 2.7.1.156
   Adenosyl cobinamide + GTP <=> GDP + H+ + Adenosyl cobinamide phosphate  (cytosol)
   Genes: peg_2424

30. precorrin-6A reductase (rxn04050), EC 1.3.1.54
   NADPH + Cobalt-precorrin 6 + H+ <=> Cobalt-precorrin 6B + NADP  (cytosol)
   Genes: peg_2370

31. Protoporphyrinogen-IX:oxygen oxidoreductase (rxn02304), EC 1.3.3.4
   2 ProtoporphyrinogenIX + 3 O2 <=> 6 H2O + 2 Protoporphyrin  (cytosol)
   Genes: peg_3065

32. Protoporphyrin ferro-lyase (rxn00224), EC 4.99.1.1
   Fe2+ + Protoporphyrin <=> 2 H+ + Heme  (cytosol)
   Genes: peg_2761

33. Heme O synthase (rxn08707), EC 2.5.1.-
   H2O + Farnesyldiphosphate + Heme <=> hemeO + PPi  (cytosol)
   Genes: peg_271 or peg_272

34. precorrin-6Y:NADP+ oxidoreductase (rxn03492), EC 1.3.1.54
   Precorrin 6B + NADP <=> NADPH + H+ + Precorrin 6A  (cytosol)
   Genes: peg_2370

35. rxn04386, EC 2.7.1.-, 2.7.1.177
   L-Threonine => L-Threonine phosphate  (cytosol)
   Genes: peg_2400

36. L-threonine-O-3-phosphate carboxy-lyase (rxn04385), EC 4.1.1.81
   H+ + L-Threonine phosphate => CO2 + (R)-1-Aminopropan-2-yl phosphate  (cytosol)
   Genes: peg_2401

37. 5-Aminolevulinate hydro-lyase(adding 5-aminolevulinate and (rxn00029), EC 4.2.1.24
   2 5-Aminolevulinate => 2 H2O + Porphobilinogen + H+  (cytosol)
   Genes: peg_1306

38. Porphobilinogen ammonia-lyase (polymerizing) (rxn00060), EC 2.5.1.61, 4.3.1.8
   H2O + 4 Porphobilinogen => Hydroxymethylbilane + 4 NH3  (cytosol)
   Genes: peg_1309

39. Hydroxymethylbilane hydro-lyase(cyclizing) (rxn02264), EC 4.2.1.75
   Hydroxymethylbilane <=> H2O + UroporphyrinogenIII  (cytosol)
   Genes: peg_2369 or peg_1308 or peg_1307

40. Uroporphyrinogen-III carboxy-lyase (rxn02288), EC 4.1.1.37
   4 H+ + UroporphyrinogenIII <=> 4 CO2 + CoproporphyrinogenIII  (cytosol)
   Genes: peg_2760

41. Fe(II):oxygen oxidoreductase (rxn00056), EC 1.16.3.1
   4 Fe2+ + 4 H+ + O2 <=> 2 H2O + 4 fe3  (cytosol)
   Genes: peg_1370

42. Nicotinate-nucleotide:dimethylbenzimidazole (rxn02897), EC 2.4.2.21
   Dimethylbenzimidazole + Nicotinate ribonucleotide <=> H+ + Niacin + alpha-Ribazole 5'-phosphate  (cytosol)
   Genes: INITIAL

43. alpha-ribazole 5-phosphate phosphatase (rxn03150), EC 3.1.3.73
   H2O + alpha-Ribazole 5'-phosphate => Phosphate + H+ + alpha-Ribazole  (cytosol)
   Genes: peg_2422

44. Uroporphyrinogen I carboxy-lyase (rxn03384), EC 4.1.1.37
   4 H+ + UroporphyrinogenI <=> 4 CO2 + CoproporphyrinogenI  (cytosol)
   Genes: peg_2760

45. NADH:cob(II)alamin oxidoreductase (rxn00074), EC 1.16.1.4
   H+ + NAD + 2 Cbl <=> NADH + 2 Vitamin B12r  (cytosol)
   Genes: peg_2429

Genes: peg_2376, peg_2372, peg_2374, peg_2375, peg_2377, peg_2371, peg_2368, peg_2373, peg_2370, peg_1305, peg_3084, peg_988, peg_2430, peg_2369, peg_2367, peg_3065, peg_271, peg_272, peg_2379, peg_2378, peg_2400, peg_2401, peg_2361, peg_2407, peg_1310, peg_2362, peg_2423, peg_2424, peg_1306, peg_1370, INITIAL, peg_2761, peg_2760, peg_2422, peg_2429, peg_1309, peg_1308, peg_1307